Generated by homology with MetaCyc database (JunGeng/Microbiota-D3): mixed acid fermentation
Organism: Bacteroides fragilis YCH46
10 reactions and 11 genes.

reaction | equation | compartment | EC | gene rule | PMID
FUMHYDR-RXN: fumarase;fumarate hydratase;fumarase C;fumarase A;fumarase B | (S)-malate ⇌ fumarate + H2O | system | 4.2.1.2 | YP_097958.1 | -
R601-RXN: fumarate reductase | fumarate + MQH2 ⇌ Menaquinones + succinate | system | 1.3.5.4 | YP_101823.1 | -
ACETATEKIN-RXN: acetate kinase | acetate + ATP ⇌ acetyl phosphate + ADP | system | 2.7.2.1 | YP_097762.1 | -
PHOSACETYLTRANS-RXN: phosphate acetyltransferase;phosphotransacetylase | acetyl-CoA + phosphate ⇌ acetyl phosphate + CoA | system | 2.3.1.8 | YP_097761.1 or YP_101609.1 | -
PYRUVFORMLY-RXN: pyruvate formate-lyase;pyruvate formate lyase | acetyl-CoA + formate ⇌ CoA + pyruvate | system | 2.3.1.54 | YP_098622.1 | -
DLACTDEHYDROGNAD-RXN: D-lactate dehydrogenase | NADH + H+ + pyruvate → (R)-lactate + NAD+ | system | 1.1.1.28 | YP_098744.1 | -
PEPDEPHOS-RXN: pyruvate kinase | ADP + phosphoenolpyruvate + H+ → ATP + pyruvate | system | 2.7.1.40 | YP_101753.1 | -
MALATE-DEH-RXN: malate dehydrogenase;malate dehydrogenase (NAD-linked);malate dehydrogenase (NAD) | (S)-malate + NAD+ ⇌ NADH + oxaloacetate + H+ | system | 1.1.1.37 | YP_101254.1 | -
CITSYN-RXN: citrate synthase | acetyl-CoA + oxaloacetate + H2O → citrate + CoA + H+ | system | 2.3.3.16, 2.3.3.1 | YP_101029.3 | -
ACONITATEDEHYDR-RXN: citrate hydro-lyase;citrate dehydratase;citrate hydro-lyase (cis-aconitate-forming);aconitase;aconitate hydratase;Cytoplasmic aconitate hydratase | citrate ⇌ cis-aconitate + H2O | system | - | YP_101031.1 | -

Genes: YP_097958.1, YP_098744.1, YP_101029.3, YP_101031.1, YP_097762.1, YP_101823.1, YP_098622.1, YP_097761.1, YP_101609.1, YP_101753.1, YP_101254.1